A KEGG organism pathway
Organism: Corynebacterium pseudotuberculosis CS_10 (Prokaryotes > Bacteria > Actinomycetota > Corynebacterium)
Genes are placed on KEGG's reference pathway by orthology. The organism may not use every step.

Reactions:
* Chorismate <=> Isochorismate (R01717, EC 5.4.4.2). Catalysed by isochorismate synthase: CPTB_00067.
* 2,3-Dihydroxybenzoate => Enterochelin. 6 ATP + 3 2,3-Dihydroxybenzoate + 3 L-Serine <=> Enterochelin + 6 AMP + 6 Diphosphate (R07644, EC 6.3.2.14). Catalysed by enterobactin synthetase component D / holo-[acyl-carrier protein] synthase: CPTB_01910.

This pathway is Biosynthesis of siderophore group nonribosomal peptides - Corynebacterium pseudotuberculosis CS_10.
KEGG pathway cpsu01053
Class: Metabolism > Metabolism of terpenoids and polyketides
